AGORA2 Klebsiella pneumoniae subsp pneumoniae ST512 K30BO: Terpenoid backbone biosynthesis
Organism: Klebsiella pneumoniae subsp pneumoniae ST512 K30BO
19 reactions and 19 genes.
Reactions are grouped by the subsystem they have in other AGORA2 strains.

1. 1-deoxy-D-xylulose 5-phosphate synthase (DXPS), EC 4.1.3.37
   Glyceraldehyde 3-phosphate + proton + Pyruvate => Carbon dioxide + 1-deoxy-D-xylulose 5-phosphate  (cytoplasm)
   Genes: BN18_RS00570 or WP_002891360.1

2. 1-deoxy-D-xylulose reductoisomerase, reversible (DXPRIr), EC 1.1.1.267
   1-deoxy-D-xylulose 5-phosphate + proton + Nicotinamide adenine dinucleotide phosphate - reduced <=> 2-C-methyl-D-erythritol 4-phosphate + Nicotinamide adenine dinucleotide phosphate  (cytoplasm)
   Genes: BN18_RS19980 or WP_002889310.1

3. 2-C-methyl-D-erythritol 4-phosphate cytidylyltransferase (MEPCT), EC 2.7.7.60
   2-C-methyl-D-erythritol 4-phosphate + CTP + proton => 4-(cytidine 5-diphospho)-2-C-methyl-D-erythritol + Diphosphate  (cytoplasm)
   Genes: BN18_RS25150 or WP_032457565.1

4. 4-(cytidine 5-diphospho)-2-C-methyl-D-erythritol kinase (CDPMEK), EC 2.7.1.148
   4-(cytidine 5-diphospho)-2-C-methyl-D-erythritol + ATP => 2-phospho-4-(cytidine 5-diphospho)-2-C-methyl-D-erythritol + ADP + proton  (cytoplasm)
   Genes: BN18_RS18790

5. 2-C-methyl-D-erythritol 2,4-cyclodiphosphate synthase (MECDPS), EC 4.6.1.12
   2-phospho-4-(cytidine 5-diphospho)-2-C-methyl-D-erythritol => 2-C-methyl-D-erythritol 2,4-cyclodiphosphate + CMP  (cytoplasm)
   Genes: BN18_RS03525 or WP_002915113.1

6. 2C-methyl-D-erythritol 2,4 cyclodiphosphate dehydratase (MECDPDH2), EC 1.17.7.1
   2-C-methyl-D-erythritol 2,4-cyclodiphosphate + Nicotinamide adenine dinucleotide - reduced => 1-hydroxy-2-methyl-2-(E)-butenyl 4-diphosphate + Water + Nicotinamide adenine dinucleotide  (cytoplasm)
   Genes: BN18_RS14845

7. 1-hydroxy-2-methyl-2-(E)-butenyl 4-diphosphate reductase (dmpp) (DMPPS), EC 1.17.1.2
   1-hydroxy-2-methyl-2-(E)-butenyl 4-diphosphate + proton + Nicotinamide adenine dinucleotide - reduced => Dimethylallyl diphosphate + Water + Nicotinamide adenine dinucleotide  (cytoplasm)
   Genes: BN18_RS01785 or WP_002887979.1

8. Dimethylallyl-diphosphate:aspulvinone-E dimethylallyltransferase (DMADPMAT)
   Aspulvinone E + 2 Dimethylallyl diphosphate <=> Aspulvinone H + 2 Diphosphate  (cytoplasm)
   Genes: BN18_RS10835

9. 4-hydroxy-3-methylbut-2-enyl diphosphate reductase (NADP), reversible (DMPPS2r), EC 1.17.1.2
   1-hydroxy-2-methyl-2-(E)-butenyl 4-diphosphate + proton + Nicotinamide adenine dinucleotide phosphate - reduced <=> Dimethylallyl diphosphate + Water + Nicotinamide adenine dinucleotide phosphate  (cytoplasm)
   Genes: BN18_RS01785 or WP_002887979.1

10. dimethylallyl-diphosphate:leachianone-G 2-dimethylallyltransferase (LCNGDMAT)
   Dimethylallyl diphosphate + Leachianone G <=> Diphosphate + Sophoraflavanone G  (cytoplasm)
   Genes: BN18_RS21355

11. dimethylallyl-diphosphate:naringenin 8-dimethylallyltransferase (NGNDMAT)
   Dimethylallyl diphosphate + Naringenin <=> Flavaprenin + Diphosphate  (cytoplasm)
   Genes: BN18_RS02955 or WP_002882914.1

12. 1-hydroxy-2-methyl-2-(E)-butenyl 4-diphosphate reductase (ipdp) (IPDPS), EC 1.17.1.2
   1-hydroxy-2-methyl-2-(E)-butenyl 4-diphosphate + proton + Nicotinamide adenine dinucleotide - reduced => Water + Isopentenyl diphosphate + Nicotinamide adenine dinucleotide  (cytoplasm)
   Genes: BN18_RS01785 or WP_002887979.1

13. geranylgeranyltranstransferase (GGTT), EC 2.5.1.81
   2-trans,6-trans,10-trans-geranylgeranyl diphosphate(3-) + Isopentenyl diphosphate => all-trans-Pentaprenyl diphosphate + Diphosphate  (cytoplasm)
   Genes: BN18_RS16050 or WP_002918380.1

14. trans-pentaprenyltranstransferase (PPTT), EC 2.5.1.90
   Isopentenyl diphosphate + all-trans-Pentaprenyl diphosphate => all-trans-Hexaprenyl diphosphate + Diphosphate  (cytoplasm)
   Genes: WP_002918380.1 or BN18_RS16050

15. trans-hexaprenyltranstransferase (HEXTT), EC 2.5.1.30
   all-trans-Hexaprenyl diphosphate + Isopentenyl diphosphate => all-trans-Heptaprenyl diphosphate + Diphosphate  (cytoplasm)
   Genes: BN18_RS16050 or WP_002918380.1

16. all-trans-Heptaprenyltransferase (HETT), EC 2.5.1.90
   all-trans-Heptaprenyl diphosphate + Isopentenyl diphosphate => all-trans-Octaprenyl diphosphate + Diphosphate  (cytoplasm)
   Genes: BN18_RS16050 or WP_002918380.1

17. isopentenyl-diphosphateNAD(P)+ oxidoreductase (IPDPS2), EC 1.17.1.2
   1-hydroxy-2-methyl-2-(E)-butenyl 4-diphosphate + proton + Nicotinamide adenine dinucleotide phosphate - reduced => Water + Isopentenyl diphosphate + Nicotinamide adenine dinucleotide phosphate  (cytoplasm)
   Genes: BN18_RS01785 or WP_002887979.1

18. S-prenyl-L-cysteine:oxygen oxidoreductase (PCYSOR)
   Water + O2 + Prenyl-L-cysteine => L-cysteine + Hydrogen peroxide + Prenal  (cytoplasm)
   Genes: WP_002886721.1

19. solanesyl-diphosphate:4-hydroxybenzoate nonaprenyltransferase (SDPNPT)
   4-hydroxybenzoate + all-trans-Nonaprenyl diphosphate; solanesyl diphosphate <=> Nonaprenyl-4-hydroxybenzoate + Diphosphate  (cytoplasm)
   Genes: BN18_RS10835